One subsystem of SRR22360824_bin.10 (ParkinsonLab/Chicken_microbiome), a genome-scale metabolic model of an organism or community that the file does not name: 4 reactions and 1 gene.

- NAD + 1,2-Ethanediol <=> H+ + NADH + Glycolaldehyde in the cytosol. 1,2-Ethanediol:NAD+ oxidoreductase (EC 1.1.1.77), encoded by k141_84490_4782_3652. KEGG R01781; MetaNetX MNXR107167.
- NAD + 1,2-Propanediol <=> H+ + NADH + L-Lactaldehyde in the cytosol. Propane-1,2-diol:NAD+ oxidoreductase (EC 1.1.1.77), encoded by k141_84490_4782_3652. KEGG R02257; MetaNetX MNXR107413.
- NAD + (2S)-propane-1,2-diol <=> H+ + NADH + L-Lactaldehyde in the cytosol. (S)-Propane-1,2-diol:NAD+ oxidoreductase (EC 1.1.1.77), encoded by k141_84490_4782_3652.
- NAD + (R)-1,2-Propanediol <=> H+ + NADH + D-Lactaldehyde in the cytosol. (R)-Propane-1,2-diol:NAD+ oxidoreductase (EC 1.1.1.77), encoded by k141_84490_4782_3652. KEGG R03080; MetaNetX MNXR95713.

Subsystem: L-lactaldehyde degradation (anaerobic)